adenosylcobalamin biosynthesis from adenosylcobinamide-GDP II in an organism or community that the file does not name
Subsystem of R_gnavus (DriesClose/Validation-PaRMMoSaHN), a genome-scale metabolic model of an organism or community that the file does not name. It holds 4 reactions and 1 gene.

1. alpha-ribazole 5-phosphate phosphatase, EC 3.1.3.73
   H2O + alpha-Ribazole 5'-phosphate → Phosphate + alpha-Ribazole  (cytosol)
   KEGG R04594; MetaNetX MNXR104116

2. Adenosylcobalamin 5'-phosphate synthase, EC 2.7.8.26
   alpha-Ribazole + Adenosylcobinamide-GDP ⇌ H+ + GMP + Calomide  (cytosol)
   Genes: BPNJPA_05185
   KEGG R05223; MetaNetX MNXR95469

3. adenosylcobinamide-GDP ribazoletransferase, EC 2.7.8.26
   Adenosylcobinamide-GDP + N1-(5-Phospho-alpha-D-ribosyl)-5-hydroxybenzimidazole → H+ + GMP + Coalpha-[alpha-(5-hydroxybenzimidazolyl)]-Cobeta-adenosylcobamide 5'-phosphate  (cytosol)
   Genes: BPNJPA_05185

4. adenosylcobalamin/?-ribazole phosphatase, EC 3.1.3.73
   H2O + Coalpha-[alpha-(5-hydroxybenzimidazolyl)]-Cobeta-adenosylcobamide 5'-phosphate → Phosphate + Coalpha-[alpha-(5-hydroxybenzimidazolyl)]-Cobeta-adenosylcobamide  (cytosol)